AGORA2 Methyloversatilis universalis FAM5: Tyrosine metabolism
Organism: Methyloversatilis universalis FAM5
5 reactions and 14 genes.
Reactions are grouped by the subsystem they have in other AGORA2 strains.

reaction | equation | compartment | EC | gene rule | PMID
3, 4-Dihydroxyphenylethyleneglycol:NAD+ Oxidoreductase | 3,4-Dihydroxymandelaldehyde + H+ + NADH ⇌ 3,4-Dihydroxyphenylethyleneglycol + NAD+ | cytoplasm | 1.1.1.1 | g.3.peg.1786 or g.3.peg.3691 or g.3.peg.2519 | -
Arogenate dehydrogenase (NAD+) | L-Arogenate + NAD+ ⇌ CO2 + NADH + L-tyrosine | cytoplasm | 1.3.1.43 | 1000565.3.2558_23.peg | -
Tyrosine Transaminase | 2-Oxoglutarate + L-tyrosine ⇌ 3-(4-hydroxyphenyl)pyruvate + L-glutamate | cytoplasm | 2.6.1.1, 2.6.1.5, 2.6.1.57, 2.6.1.9 | 1000565.3.2057_21.peg or 1000565.3.2279_20.peg or 1000565.3.2557_17.peg or 1000565.3.3599_21.peg or 1000565.3.3697_21.peg or 1000565.3.3700_21.peg or 1000565.3.605_21.peg or 1000565.3.718_21.peg or 1000565.3.93_21.peg | -
prephenate dehydrogenase | NAD+ + Prephenate → 3-(4-hydroxyphenyl)pyruvate + CO2 + NADH | cytoplasm | 1.3.1.12 | 1000565.3.2558_23.peg | -
PrephenateNADP+ oxidoreductase(decarboxylating) | NADP+ + Prephenate → 3-(4-hydroxyphenyl)pyruvate + CO2 + NADPH | cytoplasm | 1.3.1.13 | g.3.peg.1027 | -

Genes: g.3.peg.1786, g.3.peg.3691, g.3.peg.2519, 1000565.3.2558_23.peg, g.3.peg.1027, 1000565.3.2057_21.peg, 1000565.3.2279_20.peg, 1000565.3.2557_17.peg, 1000565.3.3599_21.peg, 1000565.3.3697_21.peg, 1000565.3.3700_21.peg, 1000565.3.605_21.peg, 1000565.3.718_21.peg, 1000565.3.93_21.peg